gossypol biosynthesis in an organism or community that the file does not name
Subsystem of Generated from BioCyc Pathway/Genome Database (bernardnguyen/RetSynth), a genome-scale metabolic model of an organism or community that the file does not name. It holds 6 reactions and 2 genes.

1. RXN-9049, EC 2.1.1.-
   desoxyhemigossypol + S-adenosyl-L-methionine → H+ + desoxyhemigossypol-6-methyl ether + S-adenosyl-L-homocysteine  (CCO-CYTOSOL)
   Genes: G-10459

2. RXN-9050
   desoxyhemigossypol-6-methyl ether + oxygen + H2O → hemigossypol-6-methyl ether + hydrogen peroxide  (CCO-CYTOSOL)

3. RXN-9051
   2 hemigossypol-6-methyl ether + an oxidized electron acceptor → gossypol-6,6'-dimethyl ether + a reduced electron acceptor  (CCO-CYTOSOL)

4. RXN-9045, EC 1.14.13.-
   H+ + (+)-delta-cadinene + NADPH + oxygen → 8-hydroxy-(+)-delta-cadinene + NADP+ + H2O  (CCO-CYTOSOL)
   Genes: G-10458

5. RXN-9047
   desoxyhemigossypol + oxygen + H2O → hemigossypol + hydrogen peroxide  (CCO-CYTOSOL)

6. RXN-9048
   2 hemigossypol + an oxidized electron acceptor → a reduced electron acceptor + gossypol  (CCO-CYTOSOL)

Genes: G-10459, G-10458